One subsystem of MegaModel for ASV00410;seqs=51580;samples=142 from 2 members (ModelSEED/MicrobiomeNotebooks), a genome-scale metabolic model of an organism or community that the file does not name: 4 reactions and 4 genes.
The model file names no subsystems; reactions are grouped by the subsystem or pathway that their identifiers have in BiGG, VMH, KEGG or MetaCyc, so a group may be only a fragment of its pathway.

reaction | equation | compartment | EC | gene rule | PMID
S-adenosylmethione:2-demthylmenaquinone methyltransferase (menaquinone 8) | 2-Demethylmenaquinone 8 + S-Adenosyl-L-methionine ⇌ Menaquinone 8 + S-Adenosyl-L-homocysteine + H+ | cytosol | - | 1127131.3.115.peg | -
2-heptaprenyl-1,4-naphthoquinone methyltransferase (EC 2.1.1.163) | Demethylphylloquinone + S-Adenosyl-L-methionine ⇌ phylloquinone + S-Adenosyl-L-homocysteine + H+ | cytosol | 2.1.1.- | g.24438.CDS.610 | -
2-succinyl-5-enolpyruvyl-6-hydroxy-3-cyclohexene-1-carboxylic-acid synthase | 2-Oxoglutarate + H+ + Isochorismate → 2-Succinyl-5-enolpyruvyl-6-hydroxy-3-cyclohexene-1-carboxylate + CO2 | cytosol | 2.2.1.9 | 1127131.3.1160.peg | -
1,4-dihydroxy-2-naphthoyl-CoA hydrolase | 1,4-Dihydroxy-2-naphthoyl-CoA + H2O → CoA + 1,4-Dihydroxy-2-naphthoate + H+ | cytosol | - | 911104.3.1923.peg | -

Genes: 1127131.3.115.peg, g.24438.CDS.610, 1127131.3.1160.peg, 911104.3.1923.peg

Subsystem: Ubiquinone and other terpenoid-quinone biosynthesis